Pathway: 2-Oxocarboxylic acid metabolism - Chlamydia buteonis
KEGG pathway cbue01210
Organism: Chlamydia buteonis (Prokaryotes > Bacteria > Chlamydiota > Chlamydia)
Derived from the reference map by orthology, which does not show that the pathway is active here.
Class: Pathway map

[Reactions]
- L-Aspartate => 4-Phospho-L-aspartate. ATP + L-Aspartate <=> ADP + 4-Phospho-L-aspartate (R00480, EC 2.7.2.4). Catalysed by aspartate kinase: HBN95_02010.
- 4-Phospho-L-aspartate => L-Aspartate 4-semialdehyde. L-Aspartate 4-semialdehyde + Orthophosphate + NADP+ <=> 4-Phospho-L-aspartate + NADPH + H+ (R02291, EC 1.2.1.11). Catalysed by aspartate-semialdehyde dehydrogenase: asd (HBN95_02005).
- Links 2-Oxoglutarate + L-Phenylalanine and L-Glutamate + Phenylpyruvate. L-Phenylalanine + 2-Oxoglutarate <=> Phenylpyruvate + L-Glutamate (R00694, EC 2.6.1.1). Catalysed by aspartate aminotransferase: HBN95_00445.
- Links 2-Oxoglutarate + L-Tyrosine and L-Glutamate + 3-(4-Hydroxyphenyl)pyruvate. L-Tyrosine + 2-Oxoglutarate <=> 3-(4-Hydroxyphenyl)pyruvate + L-Glutamate (R00734, EC 2.6.1.1). Catalysed by aspartate aminotransferase: HBN95_00445.
- 2-Oxoglutarate => Succinyl-CoA. 2-Oxoglutarate + CoA + NAD+ <=> Succinyl-CoA + CO2 + NADH + H+ (R08549, EC 1.2.1.105). Catalysed by 2-oxoglutarate dehydrogenase E1 component: HBN95_03410; dihydrolipoyl dehydrogenase: lpdA (HBN95_00880); 2-oxoglutarate dehydrogenase E2 component (dihydrolipoamide succinyltransferase): sucB (HBN95_03405), HBN95_04380.
- 2-Oxoadipate => Glutaryl-CoA. 2-Oxoadipate + CoA + NAD+ <=> Glutaryl-CoA + CO2 + NADH + H+ (R01933, EC 1.2.1.-). Catalysed by dihydrolipoyl dehydrogenase: lpdA; 2-oxoglutarate dehydrogenase E2 component (dihydrolipoamide succinyltransferase): sucB, HBN95_04380.
- Pyruvate => Acetyl-CoA. Pyruvate + CoA + NAD+ <=> Acetyl-CoA + CO2 + NADH + H+ (R00209, EC 1.2.1.104). Catalysed by pyruvate dehydrogenase E1 component subunit alpha: pdhA (HBN95_03115); pyruvate dehydrogenase E1 component subunit beta: HBN95_03120; dihydrolipoyl dehydrogenase: lpdA; pyruvate dehydrogenase E2 component (dihydrolipoyllysine-residue acetyltransferase): HBN95_03125.
- 3-Methyl-2-oxobutanoic acid => 2-Methylpropanoyl-CoA. 3-Methyl-2-oxobutanoic acid + CoA + NAD+ <=> 2-Methylpropanoyl-CoA + CO2 + NADH + H+ (R01210, EC 1.2.1.25). Catalysed by dihydrolipoyl dehydrogenase: lpdA; 2-oxoisovalerate dehydrogenase E1 component: HBN95_03865.
- (S)-3-Methyl-2-oxopentanoic acid => (S)-2-Methylbutanoyl-CoA. (S)-3-Methyl-2-oxopentanoic acid + CoA + NAD+ <=> (S)-2-Methylbutanoyl-CoA + CO2 + NADH + H+ (R03171, EC 1.2.1.25). Catalysed by dihydrolipoyl dehydrogenase: lpdA; 2-oxoisovalerate dehydrogenase E1 component: HBN95_03865.
- Oxaloacetate <=> L-Aspartate. L-Aspartate + 2-Oxoglutarate <=> Oxaloacetate + L-Glutamate (R00355, EC 2.6.1.1). Catalysed by aspartate aminotransferase: HBN95_00445.
- 4-Methyl-2-oxopentanoate => 3-Methylbutanoyl-CoA. 4-Methyl-2-oxopentanoate + CoA + NAD+ <=> 3-Methylbutanoyl-CoA + CO2 + NADH + H+ (R01651, EC 1.2.1.25). Catalysed by dihydrolipoyl dehydrogenase: lpdA; 2-oxoisovalerate dehydrogenase E1 component: HBN95_03865.

[Modules complete in this genome]
- Citrate cycle, second carbon oxidation, 2-oxoglutarate => oxaloacetate (M00011)
- Pyruvate oxidation, pyruvate => acetyl-CoA (M00307)
